Purine synthesis in Escherichia coli FDA504
Subsystem of AGORA2 Escherichia coli FDA504, a genome-scale metabolic model of Escherichia coli FDA504, version 2.01. It holds 13 reactions and 13 genes.

- N6-(1,2-Dicarboxyethyl)-AMP <=> AMP + Fumarate in the cytosol. adenylsuccinate lyase (EC 4.3.2.2), encoded by (WP_000423729.1 or BC21_RS16590) or (BC21_RS16590 or WP_000423729.1). Rhea 16856; KEGG R01083; MetaNetX MNXR95493.
- (S)-2-[5-Amino-1-(5-phospho-D-ribosyl)imidazole-4-carboxamido]succinate <=> 5-Amino-1-(5-Phospho-D-ribosyl)imidazole-4-carboxamide + Fumarate in the cytosol. adenylosuccinate lyase (EC 4.3.2.2), encoded by (WP_000423729.1 or BC21_RS16590) or (WP_000423729.1 or BC21_RS16590). MetaNetX MNXR95494.
- 10-Formyltetrahydrofolate + 5-Amino-1-(5-Phospho-D-ribosyl)imidazole-4-carboxamide <=> 5-Formamido-1-(5-phospho-D-ribosyl)imidazole-4-carboxamide + 5,6,7,8-Tetrahydrofolate in the cytosol. Phosphoribosylaminoimidazolecarboxamide Formyltransferase (EC 2.1.2.3), encoded by 1005470.3.5060_12.peg. Rhea 22195; KEGG R04560; MetaNetX MNXR95639.
- H2O + IMP <=> 5-Formamido-1-(5-phospho-D-ribosyl)imidazole-4-carboxamide in the cytosol. IMP Cyclohydrolase (EC 2.1.2.3, 3.5.4.10), encoded by 1005470.3.5060_12.peg. Rhea 18448; KEGG R01127; MetaNetX MNXR100783.
- L-glutamine + H2O + 5-Phospho-alpha-D-ribose 1-diphosphate => L-glutamate + Diphosphate + 5-Phospho-beta-D-ribosylamine in the cytosol. Glutamine Phosphoribosyldiphosphate Amidotransferase (EC 2.4.2.14), encoded by 1005470.3.3241.peg. Rhea 14908; KEGG R01072; MetaNetX MNXR100287.
- ATP + Glycine + 5-Phospho-beta-D-ribosylamine => ADP + N1-(5-Phospho-D-ribosyl)glycinamide + H+ + phosphate in the cytosol. phosphoribosylglycinamide synthetase (EC 6.3.4.13), encoded by 1005470.3.5059.peg. MetaNetX MNXR69784.
- 10-Formyltetrahydrofolate + N1-(5-Phospho-D-ribosyl)glycinamide => N2-Formyl-N1-(5-phospho-D-ribosyl)glycinamide + H+ + 5,6,7,8-Tetrahydrofolate in the cytosol. phosphoribosylglycinamide formyltransferase, irreversible (EC 2.1.2.2), encoded by 1005470.3.3420_3.peg. MetaNetX MNXR2551.
- ATP + N2-Formyl-N1-(5-phospho-D-ribosyl)glycinamide + L-glutamine + H2O => ADP + 2-(Formamido)-N1-(5-phospho-D-ribosyl)acetamidine + L-glutamate + H+ + phosphate in the cytosol. Phosphoribosylformylglycinamidine Synthase (EC 6.3.5.3), encoded by 1005470.3.3487_5_6.peg or 1005470.3.3487_5_6.peg. MetaNetX MNXR103165.
- ATP + 2-(Formamido)-N1-(5-phospho-D-ribosyl)acetamidine => ADP + 5-amino-1-(5-phospho-D-ribosyl)imidazole + 2 H+ + phosphate in the cytosol. phosphoribosylaminoimidazole synthase (EC 6.3.3.1), encoded by 1005470.3.3419_8.peg. MetaNetX MNXR103157.
- 5-amino-1-(5-phospho-D-ribosyl)imidazole + ATP + Bicarbonate => 5-amino-1-(5-phospho-D-ribosyl)imidazole-4-carboxylate + ADP + H+ + phosphate in the cytosol. Phosphoribosylaminoimidazole carboxylase (EC 4.1.1.21), encoded by 1005470.3.818_15.peg. MetaNetX MNXR79878.
- 5-amino-1-(5-phospho-D-ribosyl)imidazole-4-carboxylate + L-aspartate + ATP => (S)-2-[5-Amino-1-(5-phospho-D-ribosyl)imidazole-4-carboxamido]succinate + ADP + H+ + phosphate in the cytosol. phosphoribosylaminoimidazolesuccinocarboxamide synthase (EC 6.3.2.6), encoded by 1005470.3.3395_10.peg. MetaNetX MNXR103158.
- ATP + Formate + N1-(5-Phospho-D-ribosyl)glycinamide => ADP + N2-Formyl-N1-(5-phospho-D-ribosyl)glycinamide + H+ + phosphate in the cytosol. GAR transformylase-T (EC 2.1.2.-), encoded by BC21_RS12340 or WP_000173471.1. MetaNetX MNXR2552.
- ATP + Inosine => ADP + H+ + IMP in the cytosol. Insosine Kinase (EC 2.7.1.73), encoded by BC21_RS20855. Rhea 21143; KEGG R01131; MetaNetX MNXR100845.